KBase model GCF_000016285.1: Riboflavin metabolism
Organism: Allorhizobium ampelinum S4
9 reactions and 6 genes.
The model file names no subsystems; reactions are grouped by the subsystem or pathway that their identifiers have in BiGG, VMH, KEGG or MetaCyc, so a group may be only a fragment of its pathway.

1. D-ribulose 5-phosphate formate-lyase (L-3,4-dihydroxybutan-2-one 4-phosphate-forming) (rxn05040_c0), EC 4.1.99.12
   D-Ribulose5-phosphate -> Formate + H+ + 3-4-dihydroxy-2-butanone4-phosphate  (cytosol)
   Genes: AVI_RS04050

2. 5-amino-6-(D-ribitylamino)uracil butanedionetransferase (rxn03080_c0), EC 2.5.1.78
   4--1-D-Ribitylamino-5-aminouracil + 3-4-dihydroxy-2-butanone4-phosphate <-> 2 H2O + Phosphate + H+ + 6-7-Dimethyl-8--1-D-ribityllumazine  (cytosol)
   Genes: AVI_RS06325 and AVI_RS20405

3. 6,7-Dimethyl-8-(1-D-ribityl)lumazine:6,7-dimethyl-8-(1-D-ribityl)lumazine 2,3-butanediyltransferase (rxn00048_c0), EC 2.5.1.9
   H+ + 2 6-7-Dimethyl-8--1-D-ribityllumazine -> Riboflavin + 4--1-D-Ribitylamino-5-aminouracil  (cytosol)
   Genes: AVI_RS06315

4. ATP:riboflavin 5'-phosphotransferase (rxn00392_c0), EC 2.7.1.26
   ATP + Riboflavin <-> ADP + FMN + H+  (cytosol)
   Genes: AVI_RS20865

5. ATP:FMN adenylyltransferase (rxn00122_c0), EC 2.7.7.2
   ATP + FMN -> PPi + FAD  (cytosol)
   Genes: AVI_RS20865

6. GTP 7,8-8,9-dihydrolase (diphosphate-forming) (rxn00300_c0), EC 3.5.4.25
   3 H2O + GTP -> PPi + Formate + 3 H+ + 2,5-Diamino-6-(5'-phosphoribosylamino)-4-pyrimidineone  (cytosol)
   Genes: AVI_RS04050

7. 2,5-Diamino-6-hydroxy-4-(5-phosphoribosylamino)-pyrimidine 2-aminohydrolase (rxn02475_c0), EC 3.5.4.26
   H2O + H+ + 2,5-Diamino-6-(5'-phosphoribosylamino)-4-pyrimidineone -> NH3 + 5-Amino-6--5-phosphoribosylaminouracil  (cytosol)
   Genes: AVI_RS06310

8. 5-amino-6-(5-phosphoribitylamino)uracil:NADP+ 1'-oxidoreductase (rxn02474_c0), EC 1.1.1.193
   NADP + 5-Amino-6--5-phosphoribitylaminouracil <-> NADPH + H+ + 5-Amino-6--5-phosphoribosylaminouracil  (cytosol)
   Genes: AVI_RS06310

9. pyrimidine phosphatase (rxn05039_c0), EC 3.1.3.-, 3.1.3.104
   H2O + 5-Amino-6--5-phosphoribitylaminouracil -> Phosphate + 4--1-D-Ribitylamino-5-aminouracil  (cytosol)

Genes: AVI_RS04050, AVI_RS20865, AVI_RS06325, AVI_RS20405, AVI_RS06315, AVI_RS06310